One subsystem of AGORA2 Escherichia coli UMN026, a genome-scale metabolic model of Escherichia coli UMN026, version 2.01: 30 reactions and 30 genes.

1. acyl-CoA dehydrogenase (Isobutiryl-CoA), EC 1.3.8.1
   2 isobutyryl-CoA(4-) + O2 → 2 2-Methylprop-2-enoyl-CoA + 2 H2O  (cytosol)
   Genes: ECUMN_0242

2. dihydroxy-acid dehydratase (2,3-dihydroxy-3-methylbutanoate), EC 4.2.1.9
   (R)-2,3-Dihydroxy-3-methylbutanoate → 3-methyl-2-oxobutanoate + H2O  (cytosol)
   Genes: 585056.7.4464.peg

3. 3-methyl-2-oxobutanoate synthase, EC 2.3.3.13, 4.1.3.12
   3-Carboxy-3-hydroxy-4-methylpentanoate + CoA + H+ ⇌ 3-methyl-2-oxobutanoate + Acetyl-CoA + H2O  (cytosol)
   Genes: 585056.7.264.peg

4. Valine Transaminase, EC 2.6.1.42, 2.6.1.6
   2-Oxoglutarate + L-valine ⇌ 3-methyl-2-oxobutanoate + L-glutamate  (cytosol)
   Genes: 585056.7.4463_18.peg

5. Valine-pyruvate aminotransferase, reversible, EC 2.6.1.66
   Pyruvate + L-valine ⇌ 3-methyl-2-oxobutanoate + L-alanine  (cytosol)
   Genes: 585056.7.4259.peg

6. Isoleucine Transaminase, EC 2.6.1.42
   2-Oxoglutarate + L-isoleucine ⇌ 3-methyl-2-oxopentanoate + L-glutamate  (cytosol)
   Genes: 585056.7.4463_18.peg

7. 2-oxoisovalerate dehydrogenase (acylating; 3-methyl-2-oxopentanoate), EC 1.2.1.25
   3-methyl-2-oxopentanoate + CoA + NAD+ → 2-methylbutanoyl-CoA(4-) + CO2 + NADH  (cytosol)

8. (S)-2-methylbutanoyl-CoA:oxygen 2,3-oxidoreductase, EC 1.3.8.1
   2 2-methylbutanoyl-CoA(4-) + O2 → 2 2-methylcrotonoyl-CoA(4-) + 2 H2O  (cytosol)
   Genes: ECUMN_0242

9. Leucine Transaminase, EC 2.6.1.42, 2.6.1.6, 2.6.1.67
   2-Oxoglutarate + L-leucine ⇌ 4-methyl-2-oxopentanoate + L-glutamate  (cytosol)
   Genes: 585056.7.4463_18.peg

10. 2-oxoisovalerate dehydrogenase (acylating; 4-methyl-2-oxopentaoate), EC 1.2.1.25
   4-methyl-2-oxopentanoate + CoA + NAD+ ⇌ CO2 + Isovaleryl-CoA + NADH  (cytosol)

11. 3 hydroxyisobutyrate dehydrogenase, EC 1.1.1.31
   3-hydroxy-2-methylpropanoate + NAD+ → 2-methyl-3-oxopropanoate + H+ + NADH  (cytosol)
   Genes: ECUMN_4370 or ECUMN_2680

12. (2R,3S)-3-methylmalate:NAD+ oxidoreductase
   D-erythro-3-Methylmalate + NAD+ → 2-Oxobutanoate + CO2 + NADH  (cytosol)
   Genes: 585056.7.263.peg

13. (S)-2-Aceto-2-hydroxybutanoate pyruvate-lyase (carboxylating), EC 2.2.1.6
   2-Oxobutanoate + Hydroxy ethyl Thiamin diphosphate ⇌ (S)-2-Aceto-2-hydroxybutanoate + Thiamine diphosphate  (cytosol)
   Genes: 585056.7.268_6.peg or 585056.7.269_7.peg or 585056.7.4373_7.peg or 585056.7.4374_6.peg or 585056.7.4461_6.peg or 585056.7.4462_7.peg

14. (S)-2-Aceto-2-hydroxybutanoate isomerase, EC 1.1.1.86, 5.4.99.3
   (S)-2-Aceto-2-hydroxybutanoate ⇌ (R)-3-Hydroxy-3-methyl-2-oxopentanoate  (cytosol)
   Genes: ECUMN_4300

15. (R)-2,3-Dihydroxy-3-methylpentanoate:NADP+ oxidoreductase, EC 1.1.1.86
   (R)-2,3-Dihydroxy-3-methylpentanoate + NADP+ ⇌ (R)-3-Hydroxy-3-methyl-2-oxopentanoate + H+ + NADPH  (cytosol)
   Genes: ECUMN_4300

16. ketol-acid reductoisomerase (2-Acetolactate), EC 1.1.1.86
   (S)-2-Aceto-2-hydroxybutanoate + H+ + NADPH ⇌ (R)-2,3-Dihydroxy-3-methylpentanoate + NADP+  (cytosol)
   Genes: 585056.7.4467.peg

17. Dihydroxy-acid dehydratase (2,3-dihydroxy-3-methylpentanoate), EC 4.2.1.9
   (R)-2,3-Dihydroxy-3-methylpentanoate → 3-methyl-2-oxopentanoate + H2O  (cytosol)
   Genes: 585056.7.4464.peg

18. pyruvatethiamin diphosphate acetaldehydetransferase, EC 2.2.1.6
   H+ + Pyruvate + Thiamine diphosphate → CO2 + Hydroxy ethyl Thiamin diphosphate  (cytosol)
   Genes: ((ECUMN_4295 or ECUMN_4201 or ECUMN_0079) and (ECUMN_4202 or ECUMN_0078 or ECUMN_4294)) or ECUMN_0111

19. 2-Acetolactate pyruvate-lyase (carboxylating), EC 2.2.1.6
   (S)-2-Acetolactate + Thiamine diphosphate ⇌ Hydroxy ethyl Thiamin diphosphate + Pyruvate  (cytosol)
   Genes: 585056.7.268_6.peg or 585056.7.269_7.peg or 585056.7.4373_7.peg or 585056.7.4374_6.peg or 585056.7.4461_6.peg or 585056.7.4462_7.peg

20. Lipoamide synthase, EC 1.2.4.1
   S-Acetyldihydrolipoamide + Thiamine diphosphate → Hydroxy ethyl Thiamin diphosphate + lipoamide  (cytosol)
   Genes: ECUMN_0111

21. 3-isopropylmalate dehydrogenase (EC 1.1.1.85)
   3-Carboxy-2-hydroxy-4-methylpentanoate + NAD+ ⇌ 3-Carboxy-4-methyl-2-oxopentanoate + H+ + NADH  (cytosol)
   Genes: 585056.7.263.peg

22. 2-Oxo-4-methyl-3-carboxypentanoate decarboxylation, EC 1.1.1.85
   3-Carboxy-4-methyl-2-oxopentanoate + H+ → 4-methyl-2-oxopentanoate + CO2  (cytosol)

23. 3-isopropylmalate dehydratase, EC 4.2.1.33
   3-Carboxy-2-hydroxy-4-methylpentanoate ⇌ 2-Isopropylmaleate + H2O  (cytosol)
   Genes: 585056.7.261_16.peg or 585056.7.262_15.peg

24. 2-isopropylmalate hydratase, EC 4.2.1.33
   2-Isopropylmaleate + H2O ⇌ 3-Carboxy-3-hydroxy-4-methylpentanoate  (cytosol)
   Genes: 585056.7.261_16.peg or 585056.7.262_15.peg

25. ketol-acid reductoisomerase (2,3-dihydroxy-3-methylbutanoate), EC 1.1.1.86
   (R)-2,3-Dihydroxy-3-methylbutanoate + NADP+ ⇌ (S)-2-Acetolactate + H+ + NADPH  (cytosol)
   Genes: 585056.7.4467.peg

26. (S)-2-Acetolactate isomerase, EC 5.4.99.3, 1.1.1.86
   (S)-2-Acetolactate ⇌ 2-Oxo-3-hydroxyisovalerate  (cytosol)
   Genes: 585056.7.4467.peg

27. ketol-acid reductoisomerase (2,3-dihydroxy-3-methylbutanoate), EC 1.1.1.86
   (R)-2,3-Dihydroxy-3-methylbutanoate + NADP+ ⇌ 2-Oxo-3-hydroxyisovalerate + H+ + NADPH  (cytosol)
   Genes: 585056.7.4467.peg

28. 2-Methylacetyl-CoA thiolase, EC 2.3.1.16
   2-methylacetoacetyl-CoA(4-) + CoA → Acetyl-CoA + Propanoyl-CoA  (cytosol)
   Genes: ECUMN_4369 or ECUMN_2562 or ECUMN_2681

29. Methylmalonyl Coenzyme A Decarboxylase, EC 4.1.1.9
   H+ + (S)-methylmalonyl-CoA(5-) → CO2 + Propanoyl-CoA  (cytosol)
   Genes: ECUMN_3263

30. methylmalonate-semialdehyde dehydrogenase (propanol), EC 1.2.1.27
   CoA + NAD+ + Propanal → H+ + NADH + Propanoyl-CoA  (cytosol)
   Genes: ECUMN_2347

Genes: ECUMN_4300, 585056.7.264.peg, 585056.7.268_6.peg, 585056.7.269_7.peg, 585056.7.4373_7.peg, 585056.7.4374_6.peg, 585056.7.4461_6.peg, 585056.7.4462_7.peg, ECUMN_4295, ECUMN_4201, ECUMN_0079, ECUMN_4202, ECUMN_0078, ECUMN_4294, ECUMN_0111, ECUMN_0242, 585056.7.4467.peg, 585056.7.4464.peg, ECUMN_4370, ECUMN_2680, 585056.7.4463_18.peg, 585056.7.263.peg, 585056.7.261_16.peg, 585056.7.262_15.peg, ECUMN_4369, ECUMN_2562, ECUMN_2681, ECUMN_3263, ECUMN_2347, 585056.7.4259.peg

Subsystem: Valine, leucine, and isoleucine metabolism